A KEGG organism pathway
Organism: Cutibacterium acnes TypeIA2 P.acn33 (Prokaryotes > Bacteria > Actinomycetota > Cutibacterium)
Derived from the reference map by orthology, which does not show that the pathway is active here.

## Reactions
  Gangliotriaosylceramide-II3 sulfate => Lactosylceramide sulfate. Gangliotriaosylceramide-II3 sulfate + H2O <=> Lactosylceramide sulfate + N-Acetyl-D-galactosamine (R12963, EC 3.2.1.52). Catalysed by hexosaminidase: TIA2EST2_08865, TIA2EST2_00310.
  GM4 => Galactosylceramide. Galactosylceramide + N-Acetylneuraminate <=> GM4 + H2O (R04018, EC 3.2.1.18). Catalysed by sialidase-1: TIA2EST2_03385, TIA2EST2_07735.
  Globoside => alpha-D-Galactosyl-(1->4)-beta-D-galactosyl-(1->4)-beta-D-glucosyl-(1<->1)-ceramide. alpha-D-Galactosyl-(1->4)-beta-D-galactosyl-(1->4)-beta-D-glucosyl-(1<->1)-ceramide + N-Acetyl-D-galactosamine <=> Globoside + H2O (R04184, EC 3.2.1.52). Catalysed by hexosaminidase: TIA2EST2_08865, TIA2EST2_00310.
  N-Acetyl-D-galactosaminyl-(N-acetylneuraminyl)-D-galactosyl-D-glucosylceramide => GM3. N-Acetyl-D-galactosaminyl-(N-acetylneuraminyl)-D-galactosyl-D-glucosylceramide + H2O <=> GM3 + N-Acetyl-D-galactosamine (R04586, EC 3.2.1.52). Catalysed by hexosaminidase: TIA2EST2_08865, TIA2EST2_00310.
  GM3 => Lactosylceramide. Lactosylceramide + N-Acetylneuraminate <=> GM3 + H2O (R03491, EC 3.2.1.18). Catalysed by sialidase-1: TIA2EST2_03385, TIA2EST2_07735.
  GA2 => Lactosylceramide. GA2 + H2O <=> Lactosylceramide + N-Acetyl-D-galactosamine (R03492, EC 3.2.1.52). Catalysed by hexosaminidase: TIA2EST2_08865, TIA2EST2_00310.

The pathway described above: Sphingolipid metabolism - Cutibacterium acnes TypeIA2 P.acn33
KEGG pathway paz00600
Class: Metabolism > Lipid metabolism
